A KEGG organism pathway
Organism: Corynebacterium urealyticum DSM 7111 (Prokaryotes > Bacteria > Actinomycetota > Corynebacterium) (part 3 of 5)
Derived from the reference map by orthology, which does not show that the pathway is active here.

Reaction sequence 40 (genes listed for only part of it)
(6) Hydroxymethylbilane <=> Uroporphyrinogen III. Reaction R03165 (hemD), as in step 5 of reaction sequence 9.
(7) Uroporphyrinogen III <=> Coproporphyrinogen III. Reaction R03197 (hemE), as in step 6 of reaction sequence 9.
(8) Coproporphyrinogen III <=> Protoporphyrinogen IX. Reaction R03220 or R06895. No gene is listed for this step.
(9) Protoporphyrinogen IX <=> Protoporphyrin. Protoporphyrinogen IX + 3 Oxygen <=> Protoporphyrin + 3 Hydrogen peroxide (R03222, EC 1.3.3.4). Catalysed by protoporphyrinogen/coproporphyrinogen III oxidase: hemG.
(10) Protoporphyrin <=> Heme. Protoporphyrin + Fe2+ <=> Heme + 2 H+ (R00310, EC 4.98.1.1). Catalysed by protoporphyrin/coproporphyrin ferrochelatase: CU7111_1818.

Reaction sequence 41 (genes listed for only part of it)
(1) GTP <=> 2,5-Diamino-6-(5-phospho-D-ribosylamino)pyrimidin-4(3H)-one. GTP + 4 H2O <=> Formate + 2,5-Diamino-6-(5-phospho-D-ribosylamino)pyrimidin-4(3H)-one + 2 Orthophosphate (R00425, EC 3.5.4.25). Catalysed by 3,4-dihydroxy 2-butanone 4-phosphate synthase / GTP cyclohydrolase II: ribA (CU7111_0967).
(2) 2,5-Diamino-6-(5-phospho-D-ribosylamino)pyrimidin-4(3H)-one <=> 5-Amino-6-(5'-phosphoribosylamino)uracil. 2,5-Diamino-6-(5-phospho-D-ribosylamino)pyrimidin-4(3H)-one + H2O <=> 5-Amino-6-(5'-phosphoribosylamino)uracil + Ammonia (R03459, EC 3.5.4.26). Catalysed by diaminohydroxyphosphoribosylaminopyrimidine deaminase / 5-amino-6-(5-phosphoribosylamino)uracil reductase: ribD (CU7111_0965).
(3) 5-Amino-6-(5'-phosphoribosylamino)uracil <=> 5-Amino-6-(5'-phospho-D-ribitylamino)uracil. 5-Amino-6-(5'-phospho-D-ribitylamino)uracil + NADP+ <=> 5-Amino-6-(5'-phosphoribosylamino)uracil + NADPH + H+ (R03458, EC 1.1.1.193). Catalysed by diaminohydroxyphosphoribosylaminopyrimidine deaminase / 5-amino-6-(5-phosphoribosylamino)uracil reductase: ribD.
(4) 5-Amino-6-(5'-phospho-D-ribitylamino)uracil <=> 5-Amino-6-(1-D-ribitylamino)uracil. Reaction R07280. No gene is listed for this step.
(5) New starting compound: D-Ribulose 5-phosphate <=> L-3,4-Dihydroxybutan-2-one 4-phosphate. D-Ribulose 5-phosphate <=> L-3,4-Dihydroxybutan-2-one 4-phosphate + Formate (R07281, EC 4.1.99.12). Catalysed by 3,4-dihydroxy 2-butanone 4-phosphate synthase / GTP cyclohydrolase II: ribA.
(6) 5-Amino-6-(1-D-ribitylamino)uracil + L-3,4-Dihydroxybutan-2-one 4-phosphate <=> 6,7-Dimethyl-8-(D-ribityl)lumazine. 5-Amino-6-(1-D-ribitylamino)uracil + L-3,4-Dihydroxybutan-2-one 4-phosphate <=> 6,7-Dimethyl-8-(D-ribityl)lumazine + 2 H2O + Orthophosphate (R04457, EC 2.5.1.78). Catalysed by 6,7-dimethyl-8-ribityllumazine synthase: ribH (CU7111_0968).
(7) 6,7-Dimethyl-8-(D-ribityl)lumazine <=> Riboflavin. 2 6,7-Dimethyl-8-(D-ribityl)lumazine <=> Riboflavin + 5-Amino-6-(1-D-ribitylamino)uracil (R00066, EC 2.5.1.9). Catalysed by riboflavin synthase: ribC (CU7111_0966).
(8) Riboflavin <=> FMN. ATP + Riboflavin <=> ADP + FMN (R00549, EC 2.7.1.26). Catalysed by riboflavin kinase / FMN adenylyltransferase: ribF (CU7111_0843).
(9) FMN <=> FAD. ATP + FMN <=> Diphosphate + FAD (R00161, EC 2.7.7.2). Catalysed by riboflavin kinase / FMN adenylyltransferase: ribF.

Reaction sequence 42 (genes listed for only part of it)
(1) Chorismate <=> Isochorismate (R01717, EC 5.4.4.2). Catalysed by isochorismate synthase: CU7111_0753.
(2) Isochorismate <=> 2-Succinyl-5-enolpyruvyl-6-hydroxy-3-cyclohexene-1-carboxylate. Isochorismate + 2-Oxoglutarate <=> 2-Succinyl-5-enolpyruvyl-6-hydroxy-3-cyclohexene-1-carboxylate + CO2 (R08165, EC 2.2.1.9). Catalysed by 2-succinyl-5-enolpyruvyl-6-hydroxy-3-cyclohexene-1-carboxylate synthase: menD (CU7111_0264).
(3) 2-Succinyl-5-enolpyruvyl-6-hydroxy-3-cyclohexene-1-carboxylate <=> (1R,6R)-6-Hydroxy-2-succinylcyclohexa-2,4-diene-1-carboxylate. Reaction R08166. No gene is listed for this step.
(4) (1R,6R)-6-Hydroxy-2-succinylcyclohexa-2,4-diene-1-carboxylate <=> 2-Succinylbenzoate. 2-Succinylbenzoate + H2O <=> (1R,6R)-6-Hydroxy-2-succinylcyclohexa-2,4-diene-1-carboxylate (R04031, EC 4.2.1.113). Catalysed by o-succinylbenzoate synthase: CU7111_0261.
(5) 2-Succinylbenzoate <=> 2-Succinylbenzoyl-CoA. ATP + 2-Succinylbenzoate + CoA <=> AMP + Diphosphate + 2-Succinylbenzoyl-CoA (R04030, EC 6.2.1.26). Catalysed by o-succinylbenzoate---CoA ligase: menE (CU7111_0258).
(6) 2-Succinylbenzoyl-CoA <=> 1,4-Dihydroxy-2-naphthoyl-CoA. 2-Succinylbenzoyl-CoA <=> 1,4-Dihydroxy-2-naphthoyl-CoA + H2O (R07263, EC 4.1.3.36). Catalysed by naphthoate synthase: menB (CU7111_0260).
(7) 1,4-Dihydroxy-2-naphthoyl-CoA <=> 1,4-Dihydroxy-2-naphthoate. 1,4-Dihydroxy-2-naphthoyl-CoA + H2O <=> 1,4-Dihydroxy-2-naphthoate + CoA (R07262, EC 3.1.2.28). Catalysed by 1,4-dihydroxy-2-naphthoyl-CoA hydrolase: CU7111_1046.
(8) 1,4-Dihydroxy-2-naphthoate + all-trans-Polyprenyl diphosphate <=> Demethylmenaquinol. all-trans-Polyprenyl diphosphate + 1,4-Dihydroxy-2-naphthoate <=> Demethylmenaquinol + Diphosphate + CO2 (R10757, EC 2.5.1.74). Catalysed by 1,4-dihydroxy-2-naphthoate polyprenyltransferase: menA (CU7111_0250).
(9) Demethylmenaquinol <=> Menaquinol. Demethylmenaquinol + S-Adenosyl-L-methionine <=> Menaquinol + S-Adenosyl-L-homocysteine (R09736, EC 2.1.1.163). Catalysed by demethylmenaquinone methyltransferase / 2-methoxy-6-polyprenyl-1,4-benzoquinol methylase: ubiE (CU7111_0267).

Reaction sequence 43 (genes listed for only part of it)
(1) L-Aspartate <=> 4-Phospho-L-aspartate. Reaction R00480 (lysC), as in step 1 of reaction sequence 12.
(2) 4-Phospho-L-aspartate <=> L-Aspartate 4-semialdehyde. Reaction R02291 (asd), as in step 2 of reaction sequence 12.
(3) L-Aspartate 4-semialdehyde <=> L-Homoserine. Reaction R01773 (hom), as in step 3 of reaction sequence 16. Alternatively: Reaction R01775 (hom), as in step 3 of reaction sequence 16.
(4) L-Homoserine <=> O-Succinyl-L-homoserine. Succinyl-CoA + L-Homoserine <=> CoA + O-Succinyl-L-homoserine (R01777, EC 2.3.1.46). Catalysed by homoserine O-acetyltransferase/O-succinyltransferase: metX (CU7111_0415).
(5) O-Succinyl-L-homoserine <=> L-Cystathionine. Reaction R03260. No gene is listed for this step.
(6) From the product of step 3: L-Homoserine <=> O-Phospho-L-homoserine. Reaction R01771 (thrB), as in step 4 of reaction sequence 16.
(7) O-Phospho-L-homoserine <=> L-Cystathionine. Reaction R13363. No gene is listed for this step.
(8) L-Cystathionine <=> L-Homocysteine. L-Cystathionine + H2O <=> L-Homocysteine + Ammonia + Pyruvate (R01286, EC 4.4.1.13). Catalysed by cysteine-S-conjugate beta-lyase: aecD (CU7111_1324).
(9) L-Homocysteine <=> L-Methionine. 5-Methyltetrahydropteroyltri-L-glutamate + L-Homocysteine <=> Tetrahydropteroyltri-L-glutamate + L-Methionine (R04405, EC 2.1.1.14). Catalysed by 5-methyltetrahydropteroyltriglutamate--homocysteine methyltransferase: CU7111_1527, metE (CU7111_1704).

Reaction sequence 44 (genes listed for only part of it)
(1) D-Glyceraldehyde 3-phosphate + Pyruvate <=> 1-Deoxy-D-xylulose 5-phosphate. Pyruvate + D-Glyceraldehyde 3-phosphate <=> 1-Deoxy-D-xylulose 5-phosphate + CO2 (R05636, EC 2.2.1.7). Catalysed by 1-deoxy-D-xylulose-5-phosphate synthase: dxs (CU7111_0895).
(2) 1-Deoxy-D-xylulose 5-phosphate <=> 2-C-Methyl-D-erythritol 4-phosphate. 2-C-Methyl-D-erythritol 4-phosphate + NADP+ <=> 1-Deoxy-D-xylulose 5-phosphate + NADPH + H+ (R05688, EC 1.1.1.267). Catalysed by 1-deoxy-D-xylulose-5-phosphate reductoisomerase: CU7111_0817.
(3) 2-C-Methyl-D-erythritol 4-phosphate <=> 4-(Cytidine 5'-diphospho)-2-C-methyl-D-erythritol. 2-C-Methyl-D-erythritol 4-phosphate + CTP <=> 4-(Cytidine 5'-diphospho)-2-C-methyl-D-erythritol + Diphosphate (R05633, EC 2.7.7.60). Catalysed by 2-C-methyl-D-erythritol 4-phosphate cytidylyltransferase: ispD (CU7111_1614).
(4) 4-(Cytidine 5'-diphospho)-2-C-methyl-D-erythritol <=> 2-Phospho-4-(cytidine 5'-diphospho)-2-C-methyl-D-erythritol. 4-(Cytidine 5'-diphospho)-2-C-methyl-D-erythritol + ATP <=> 2-Phospho-4-(cytidine 5'-diphospho)-2-C-methyl-D-erythritol + ADP (R05634, EC 2.7.1.148). Catalysed by 4-diphosphocytidyl-2-C-methyl-D-erythritol kinase: ispE (CU7111_0546).
(5) 2-Phospho-4-(cytidine 5'-diphospho)-2-C-methyl-D-erythritol <=> 2-C-Methyl-D-erythritol 2,4-cyclodiphosphate. 2-Phospho-4-(cytidine 5'-diphospho)-2-C-methyl-D-erythritol <=> 2-C-Methyl-D-erythritol 2,4-cyclodiphosphate + CMP (R05637, EC 4.6.1.12). Catalysed by 2-C-methyl-D-erythritol 2,4-cyclodiphosphate synthase: ispF (CU7111_1613).
(6) 2-C-Methyl-D-erythritol 2,4-cyclodiphosphate <=> 1-Hydroxy-2-methyl-2-butenyl 4-diphosphate. 2-C-Methyl-D-erythritol 2,4-cyclodiphosphate + 2 Reduced ferredoxin <=> 1-Hydroxy-2-methyl-2-butenyl 4-diphosphate + H2O + 2 Oxidized ferredoxin (R08689, EC 1.17.7.1). Catalysed by (E)-4-hydroxy-3-methylbut-2-enyl-diphosphate synthase: ispG (CU7111_0819). Alternatively: 1-Hydroxy-2-methyl-2-butenyl 4-diphosphate + H2O + Oxidized flavodoxin <=> 2-C-Methyl-D-erythritol 2,4-cyclodiphosphate + Reduced flavodoxin (R10859, EC 1.17.7.3). Catalysed by (E)-4-hydroxy-3-methylbut-2-enyl-diphosphate synthase: ispG.
(7) 1-Hydroxy-2-methyl-2-butenyl 4-diphosphate <=> Isopentenyl diphosphate. 1-Hydroxy-2-methyl-2-butenyl 4-diphosphate + 2 Reduced ferredoxin + 2 H+ <=> Isopentenyl diphosphate + 2 Oxidized ferredoxin + H2O (R05884, EC 1.17.7.4). Catalysed by 4-hydroxy-3-methylbut-2-en-1-yl diphosphate reductase: ispH (CU7111_0609).
(8) Isopentenyl diphosphate <=> Dimethylallyl diphosphate. Reaction R01123. No gene is listed for this step.

Reaction sequence 45 (genes listed for only part of it)
(1) Phosphoenolpyruvate + D-Erythrose 4-phosphate <=> 2-Dehydro-3-deoxy-D-arabino-heptonate 7-phosphate. Phosphoenolpyruvate + D-Erythrose 4-phosphate + H2O <=> 2-Dehydro-3-deoxy-D-arabino-heptonate 7-phosphate + Orthophosphate (R01826, EC 2.5.1.54). Catalysed by 3-deoxy-7-phosphoheptulonate synthase: aroG (CU7111_1206).
(2) 2-Dehydro-3-deoxy-D-arabino-heptonate 7-phosphate <=> 3-Dehydroquinate. 2-Dehydro-3-deoxy-D-arabino-heptonate 7-phosphate <=> 3-Dehydroquinate + Orthophosphate (R03083, EC 4.2.3.4). Catalysed by 3-dehydroquinate synthase: aroB (CU7111_0944).
(3) 3-Dehydroquinate <=> 3-Dehydroshikimate. 3-Dehydroquinate <=> 3-Dehydroshikimate + H2O (R03084, EC 4.2.1.10). Catalysed by 3-dehydroquinate dehydratase II: aroD (CU7111_0945).
(4) 3-Dehydroshikimate <=> Shikimate. Reaction R02413. No gene is listed for this step.
(5) Shikimate <=> Shikimate 3-phosphate. ATP + Shikimate <=> ADP + Shikimate 3-phosphate (R02412, EC 2.7.1.71). Catalysed by shikimate kinase: aroK (CU7111_0943).
(6) Shikimate 3-phosphate <=> 5-O-(1-Carboxyvinyl)-3-phosphoshikimate. Phosphoenolpyruvate + Shikimate 3-phosphate <=> Orthophosphate + 5-O-(1-Carboxyvinyl)-3-phosphoshikimate (R03460, EC 2.5.1.19). Catalysed by 3-phosphoshikimate 1-carboxyvinyltransferase: aroA (CU7111_0483).
(7) 5-O-(1-Carboxyvinyl)-3-phosphoshikimate <=> Chorismate. 5-O-(1-Carboxyvinyl)-3-phosphoshikimate <=> Chorismate + Orthophosphate (R01714, EC 4.2.3.5). Catalysed by chorismate synthase: aroC (CU7111_0942).

Reaction sequence 46
(1) Chorismate <=> Anthranilate. Chorismate + Ammonia <=> Anthranilate + Pyruvate + H2O (R00985, EC 4.1.3.27). Catalysed by anthranilate synthase component I: trpE (CU7111_1149). Alternatively: Chorismate + L-Glutamine <=> Anthranilate + Pyruvate + L-Glutamate (R00986, EC 4.1.3.27). Catalysed by anthranilate synthase component I: trpE.
(2) Anthranilate <=> N-(5-Phospho-D-ribosyl)anthranilate. N-(5-Phospho-D-ribosyl)anthranilate + Diphosphate <=> Anthranilate + 5-Phospho-alpha-D-ribose 1-diphosphate (R01073, EC 2.4.2.18). Catalysed by anthranilate phosphoribosyltransferase: trpD (CU7111_1219).
(3) N-(5-Phospho-D-ribosyl)anthranilate <=> 1-(2-Carboxyphenylamino)-1-deoxy-D-ribulose 5-phosphate (R03509, EC 5.3.1.24). Catalysed by phosphoribosyl isomerase A: hisA.
(4) 1-(2-Carboxyphenylamino)-1-deoxy-D-ribulose 5-phosphate <=> Indoleglycerol phosphate. 1-(2-Carboxyphenylamino)-1-deoxy-D-ribulose 5-phosphate <=> Indoleglycerol phosphate + CO2 + H2O (R03508, EC 4.1.1.48). Catalysed by indole-3-glycerol phosphate synthase: trpC (CU7111_1147).
(5) Indoleglycerol phosphate <=> L-Tryptophan. L-Serine + Indoleglycerol phosphate <=> L-Tryptophan + D-Glyceraldehyde 3-phosphate + H2O (R02722, EC 4.2.1.20). Catalysed by tryptophan synthase alpha chain: trpA (CU7111_1145); tryptophan synthase beta chain: trpB (CU7111_1146).

Reaction sequence 47
(1) L-Glutamine <=> Carbamoyl phosphate. 2 ATP + L-Glutamine + HCO3- + H2O <=> 2 ADP + Orthophosphate + L-Glutamate + Carbamoyl phosphate (R00575, EC 6.3.5.5). Catalysed by carbamoyl-phosphate synthase large subunit: carB (CU7111_0953); carbamoyl-phosphate synthase small subunit: carA (CU7111_0952).
(2) Carbamoyl phosphate <=> N-Carbamoyl-L-aspartate. Carbamoyl phosphate + L-Aspartate <=> Orthophosphate + N-Carbamoyl-L-aspartate (R01397, EC 2.1.3.2). Catalysed by aspartate carbamoyltransferase catalytic subunit: pyrB (CU7111_0950).
(3) N-Carbamoyl-L-aspartate <=> (S)-Dihydroorotate. (S)-Dihydroorotate + H2O <=> N-Carbamoyl-L-aspartate (R01993, EC 3.5.2.3). Catalysed by dihydroorotase: pyrC (CU7111_0951).
(4) (S)-Dihydroorotate <=> Orotate. (S)-Dihydroorotate + Quinone <=> Orotate + Hydroquinone (R01868, EC 1.3.5.2). Catalysed by dihydroorotate dehydrogenase: pyrD (CU7111_1011).
(5) Orotate + 5-Phospho-alpha-D-ribose 1-diphosphate <=> Orotidine 5'-phosphate. Orotidine 5'-phosphate + Diphosphate <=> Orotate + 5-Phospho-alpha-D-ribose 1-diphosphate (R01870, EC 2.4.2.10). Catalysed by orotate phosphoribosyltransferase: CU7111_1727.
(6) Orotidine 5'-phosphate <=> UMP. Orotidine 5'-phosphate <=> UMP + CO2 (R00965, EC 4.1.1.23). Catalysed by orotidine-5'-phosphate decarboxylase: pyrF (CU7111_0954).

Reaction sequence 48 (genes listed for only part of it)
(1) Phenylacetic acid <=> Phenylacetyl-CoA. ATP + Phenylacetic acid + CoA <=> AMP + Diphosphate + Phenylacetyl-CoA (R02539, EC 6.2.1.30). Catalysed by phenylacetate-CoA ligase: paaK (CU7111_0588).
(2) Phenylacetyl-CoA <=> 2-(1,2-Epoxy-1,2-dihydrophenyl)acetyl-CoA. Phenylacetyl-CoA + Oxygen + NADPH + H+ <=> 2-(1,2-Epoxy-1,2-dihydrophenyl)acetyl-CoA + H2O + NADP+ (R09838, EC 1.14.13.149). Catalysed by ring-1,2-phenylacetyl-CoA epoxidase subunit PaaA: paaA (CU7111_0585); ring-1,2-phenylacetyl-CoA epoxidase subunit PaaB: CU7111_0584; ring-1,2-phenylacetyl-CoA epoxidase subunit PaaC: CU7111_0583; ring-1,2-phenylacetyl-CoA epoxidase subunit PaaD: CU7111_0582; ring-1,2-phenylacetyl-CoA epoxidase subunit PaaE: CU7111_0581.
(3) 2-(1,2-Epoxy-1,2-dihydrophenyl)acetyl-CoA <=> 2-Oxepin-2(3H)-ylideneacetyl-CoA. Reaction R09837. No gene is listed for this step.
(4) 2-Oxepin-2(3H)-ylideneacetyl-CoA <=> 3-Oxo-5,6-dehydrosuberyl-CoA semialdehyde. 2-Oxepin-2(3H)-ylideneacetyl-CoA + H2O <=> 3-Oxo-5,6-dehydrosuberyl-CoA semialdehyde (R09836, EC 3.3.2.12). Catalysed by oxepin-CoA hydrolase / 3-oxo-5,6-dehydrosuberyl-CoA semialdehyde dehydrogenase: paaZ (CU7111_0575).
(5) 3-Oxo-5,6-dehydrosuberyl-CoA semialdehyde <=> 3-Oxo-5,6-dehydrosuberyl-CoA. 3-Oxo-5,6-dehydrosuberyl-CoA semialdehyde + NADP+ + H2O <=> 3-Oxo-5,6-dehydrosuberyl-CoA + NADPH + H+ (R09820, EC 1.2.1.91). Catalysed by oxepin-CoA hydrolase / 3-oxo-5,6-dehydrosuberyl-CoA semialdehyde dehydrogenase: paaZ.
(6) 3-Oxo-5,6-dehydrosuberyl-CoA <=> 5-Carboxy-2-pentenoyl-CoA. Reaction R09839. No gene is listed for this step.
(7) 5-Carboxy-2-pentenoyl-CoA <=> (3S)-3-Hydroxyadipyl-CoA. 5-Carboxy-2-pentenoyl-CoA + H2O <=> (3S)-3-Hydroxyadipyl-CoA (R06942, EC 4.2.1.17). Catalysed by enoyl-CoA hydratase: echA3; 3-hydroxyacyl-CoA dehydrogenase / enoyl-CoA hydratase / 3-hydroxybutyryl-CoA epimerase: fadB1.
(8) (3S)-3-Hydroxyadipyl-CoA <=> 3-Oxoadipyl-CoA. (3S)-3-Hydroxyadipyl-CoA + NAD+ <=> 3-Oxoadipyl-CoA + NADH + H+ (R06941, EC 1.1.1.157, 1.1.1.35). Catalysed by 3-hydroxybutyryl-CoA dehydrogenase: CU7111_0577, fadB2 (CU7111_1327); 3-hydroxyacyl-CoA dehydrogenase / enoyl-CoA hydratase / 3-hydroxybutyryl-CoA epimerase: fadB1.
(9) 3-Oxoadipyl-CoA <=> Succinyl-CoA. Reaction R00829. No gene is listed for this step.

Reaction sequence 49 (genes listed for only part of it)
(1) Sulfur-carrier protein <=> Adenylyl-[sulfur-carrier protein]. Reaction R07459. No gene is listed for this step.
(2) Adenylyl-[sulfur-carrier protein] <=> Thiocarboxy-[sulfur-carrier protein]. Reaction R07461. No gene is listed for this step.
(3) New starting compound: Glycine <=> Iminoglycine. Glycine + Oxygen <=> Iminoglycine + Hydrogen peroxide (R07463, EC 1.4.3.19). Catalysed by glycine oxidase: thiO (CU7111_1088).
(4) 1-Deoxy-D-xylulose 5-phosphate + Iminoglycine + Thiocarboxy-[sulfur-carrier protein] <=> 2-[(2R,5Z)-2-Carboxy-4-methylthiazol-5(2H)-ylidene]ethyl phosphate. 1-Deoxy-D-xylulose 5-phosphate + Iminoglycine + Thiocarboxy-[sulfur-carrier protein] <=> 2-[(2R,5Z)-2-Carboxy-4-methylthiazol-5(2H)-ylidene]ethyl phosphate + Sulfur-carrier protein + 2 H2O (R10247, EC 2.8.1.10). Catalysed by thiazole synthase: thiG (CU7111_1090).
(5) 2-[(2R,5Z)-2-Carboxy-4-methylthiazol-5(2H)-ylidene]ethyl phosphate <=> 2-(2-Carboxy-4-methylthiazol-5-yl)ethyl phosphate. Reaction R09977. No gene is listed for this step.
(6) New starting compound: Aminoimidazole ribotide <=> 4-Amino-2-methyl-5-(phosphooxymethyl)pyrimidine. Aminoimidazole ribotide + S-Adenosyl-L-methionine <=> 4-Amino-2-methyl-5-(phosphooxymethyl)pyrimidine + 5'-Deoxyadenosine + L-Methionine + Formate + CO (R03472, EC 4.1.99.17). Catalysed by phosphomethylpyrimidine synthase: thiC (CU7111_1085).
(7) 4-Amino-2-methyl-5-(phosphooxymethyl)pyrimidine <=> 4-Amino-5-hydroxymethyl-2-methylpyrimidine diphosphate. ATP + 4-Amino-2-methyl-5-(phosphooxymethyl)pyrimidine <=> ADP + 4-Amino-5-hydroxymethyl-2-methylpyrimidine diphosphate (R04509, EC 2.7.4.7). Catalysed by hydroxymethylpyrimidine/phosphomethylpyrimidine kinase: thiD (CU7111_0373).
(8) 4-Amino-5-hydroxymethyl-2-methylpyrimidine diphosphate + 2-(2-Carboxy-4-methylthiazol-5-yl)ethyl phosphate <=> Thiamin monophosphate. 4-Amino-5-hydroxymethyl-2-methylpyrimidine diphosphate + 2-(2-Carboxy-4-methylthiazol-5-yl)ethyl phosphate <=> Thiamin monophosphate + Diphosphate + CO2 (R10712, EC 2.5.1.3). Catalysed by thiamine-phosphate pyrophosphorylase: CU7111_1086.
(9) Thiamin monophosphate <=> Thiamin diphosphate. ATP + Thiamin monophosphate <=> ADP + Thiamin diphosphate (R00617, EC 2.7.4.16). Catalysed by thiamine-monophosphate kinase: thiL (CU7111_0767).

Reaction sequence 50
(1) Chorismate <=> Prephenate (R01715, EC 5.4.99.5). Catalysed by chorismate mutase: csm (CU7111_0511).
(2) Prephenate <=> Phenylpyruvate. Prephenate <=> Phenylpyruvate + H2O + CO2 (R01373, EC 4.2.1.51). Catalysed by prephenate dehydratase: pheA (CU7111_0141).
(3) Phenylpyruvate <=> L-Phenylalanine. L-Phenylalanine + 2-Oxoglutarate <=> Phenylpyruvate + L-Glutamate (R00694, EC 2.6.1.9). Catalysed by histidinol-phosphate aminotransferase: hisC, aroT.

Reaction sequence 51
(1) Chorismate <=> Prephenate. Reaction R01715 (csm), as in step 1 of reaction sequence 50.
(2) Prephenate <=> 3-(4-Hydroxyphenyl)pyruvate. Prephenate + NAD+ <=> 3-(4-Hydroxyphenyl)pyruvate + CO2 + NADH + H+ (R01728, EC 1.3.1.12). Catalysed by prephenate dehydrogenase: tyrA (CU7111_1858).
(3) 3-(4-Hydroxyphenyl)pyruvate <=> L-Tyrosine. L-Tyrosine + 2-Oxoglutarate <=> 3-(4-Hydroxyphenyl)pyruvate + L-Glutamate (R00734, EC 2.6.1.9). Catalysed by histidinol-phosphate aminotransferase: hisC, aroT.

Reaction sequence 52
(1) Dimethylallyl diphosphate + Isopentenyl diphosphate <=> Geranyl diphosphate. Dimethylallyl diphosphate + Isopentenyl diphosphate <=> Diphosphate + Geranyl diphosphate (R01658, EC 2.5.1.1). Catalysed by geranylgeranyl diphosphate synthase, type I: CU7111_1201.
(2) Geranyl diphosphate + Isopentenyl diphosphate <=> trans,trans-Farnesyl diphosphate. Geranyl diphosphate + Isopentenyl diphosphate <=> Diphosphate + trans,trans-Farnesyl diphosphate (R02003, EC 2.5.1.10). Catalysed by geranylgeranyl diphosphate synthase, type I: CU7111_1201.
(3) trans,trans-Farnesyl diphosphate + Isopentenyl diphosphate <=> Geranylgeranyl diphosphate. trans,trans-Farnesyl diphosphate + Isopentenyl diphosphate <=> Diphosphate + Geranylgeranyl diphosphate (R02061, EC 2.5.1.29). Catalysed by geranylgeranyl diphosphate synthase, type I: CU7111_1201.

Reaction sequence 53 (genes listed for only part of it)
(1) UMP <=> UDP. ATP + UMP <=> ADP + UDP (R00158, EC 2.7.4.22). Catalysed by uridylate kinase: pyrH (CU7111_0806).
(2) UDP <=> UTP. ATP + UDP <=> ADP + UTP (R00156, EC 2.7.4.6). Catalysed by nucleoside-diphosphate kinase: ndk.
(3) UTP <=> CTP. Reaction R00571 or R00573. No gene is listed for this step.
(4) CTP <=> CDP. ATP + CDP <=> ADP + CTP (R00570, EC 2.7.4.6). Catalysed by nucleoside-diphosphate kinase: ndk.

Reaction sequence 54 (genes listed for only part of it)
(1) Sulfate <=> Adenylyl sulfate. ATP + Sulfate <=> Diphosphate + Adenylyl sulfate (R00529, EC 2.7.7.4). Catalysed by sulfate adenylyltransferase subunit 1: cysN (CU7111_1680); sulfate adenylyltransferase subunit 2: cysD (CU7111_1681).
(2) Adenylyl sulfate <=> 3'-Phosphoadenylyl sulfate. Reaction R00509. No gene is listed for this step.
(3) 3'-Phosphoadenylyl sulfate <=> Sulfite. Thioredoxin + 3'-Phosphoadenylyl sulfate <=> Thioredoxin disulfide + Sulfite + Adenosine 3',5'-bisphosphate (R02021, EC 1.8.4.8). Catalysed by phosphoadenosine phosphosulfate reductase: cysH (CU7111_1682).
(4) Sulfite <=> Hydrogen sulfide. Hydrogen sulfide + 6 Oxidized ferredoxin + 3 H2O <=> Sulfite + 6 Reduced ferredoxin + 6 H+ (R00859, EC 1.8.7.1). Catalysed by sulfite reductase (ferredoxin): cysI (CU7111_1695).

Reaction sequence 55 (genes listed for only part of it)
(1) Pyruvate <=> (R)-2-Methylmalate. Reaction R07399. No gene is listed for this step.
(2) (R)-2-Methylmalate <=> 2-Methylmaleate. (R)-2-Methylmalate <=> 2-Methylmaleate + H2O (R03896, EC 4.2.1.35). Catalysed by 3-isopropylmalate/(R)-2-methylmalate dehydratase large subunit: leuC; 3-isopropylmalate/(R)-2-methylmalate dehydratase small subunit: leuD.
(3) 2-Methylmaleate <=> D-erythro-3-Methylmalate. 2-Methylmaleate + H2O <=> D-erythro-3-Methylmalate (R03898, EC 4.2.1.35). Catalysed by 3-isopropylmalate/(R)-2-methylmalate dehydratase large subunit: leuC; 3-isopropylmalate/(R)-2-methylmalate dehydratase small subunit: leuD.
(4) D-erythro-3-Methylmalate <=> 2-Oxobutanoate. 2-Oxobutanoate + CO2 + NADH + H+ <=> D-erythro-3-Methylmalate + NAD+ (R00994, EC 1.1.1.85). Catalysed by 3-isopropylmalate dehydrogenase: leuB.

Reaction sequence 56 (genes listed for only part of it)
(1) 5-(2-Hydroxyethyl)-4-methylthiazole <=> 4-Methyl-5-(2-phosphooxyethyl)thiazole. Reaction R04448. No gene is listed for this step.
(2) New starting compound: 4-Amino-5-hydroxymethyl-2-methylpyrimidine <=> 4-Amino-2-methyl-5-(phosphooxymethyl)pyrimidine. ATP + 4-Amino-5-hydroxymethyl-2-methylpyrimidine <=> ADP + 4-Amino-2-methyl-5-(phosphooxymethyl)pyrimidine (R03471, EC 2.7.1.49). Catalysed by hydroxymethylpyrimidine/phosphomethylpyrimidine kinase: thiD.
(3) 4-Amino-2-methyl-5-(phosphooxymethyl)pyrimidine <=> 4-Amino-5-hydroxymethyl-2-methylpyrimidine diphosphate. Reaction R04509 (thiD), as in step 7 of reaction sequence 49.
(4) 4-Amino-5-hydroxymethyl-2-methylpyrimidine diphosphate + 4-Methyl-5-(2-phosphooxyethyl)thiazole <=> Thiamin monophosphate. 4-Amino-5-hydroxymethyl-2-methylpyrimidine diphosphate + 4-Methyl-5-(2-phosphooxyethyl)thiazole <=> Diphosphate + Thiamin monophosphate (R03223, EC 2.5.1.3). Catalysed by thiamine-phosphate pyrophosphorylase: CU7111_1086.

Reaction sequence 57 (genes listed for only part of it)
(1) L-Methionine <=> S-Adenosyl-L-methionine. Orthophosphate + Diphosphate + S-Adenosyl-L-methionine <=> ATP + L-Methionine + H2O (R00177, EC 2.5.1.6). Catalysed by S-adenosylmethionine synthetase: metK (CU7111_0959).
(2) S-Adenosyl-L-methionine <=> S-Adenosyl-L-homocysteine. Reaction R04858. No gene is listed for this step.
(3) S-Adenosyl-L-homocysteine <=> L-Homocysteine. S-Adenosyl-L-homocysteine + H2O <=> Adenosine + L-Homocysteine (R00192, EC 3.13.2.1). Catalysed by adenosylhomocysteinase: sahH (CU7111_0471).
(4) L-Serine + L-Homocysteine <=> L-Cystathionine. Reaction R01290. No gene is listed for this step.

Reaction sequence 58 (genes listed for only part of it)
(1) Triacylglycerol <=> 1,2-Diacyl-sn-glycerol. Triacylglycerol + H2O <=> 1,2-Diacyl-sn-glycerol + Fatty acid (R02250, EC 3.1.1.3). Catalysed by triacylglycerol lipase: CU7111_1574.
(2) 1,2-Diacyl-sn-glycerol <=> 1-Acylglycerol. 1,2-Diacyl-sn-glycerol + H2O <=> 1-Acylglycerol + Fatty acid (R02687, EC 3.1.1.3). Catalysed by triacylglycerol lipase: CU7111_1574.
(3) 1-Acylglycerol <=> Glycerol. Reaction R01351. No gene is listed for this step.

Reaction sequence 59 (genes listed for only part of it)
(1) Lycopene <=> gamma-Carotene (R05341, EC 5.5.1.19). Catalysed by lycopene beta-cyclase: CU7111_0996.
(2) gamma-Carotene <=> beta-Carotene (R03824, EC 5.5.1.19). Catalysed by lycopene beta-cyclase: CU7111_0996.
(3) beta-Carotene => beta-Cryptoxanthin. Reaction R07558. No gene is listed for this step.
(4) beta-Cryptoxanthin => Zeaxanthin. Reaction R07559. No gene is listed for this step.

Further reactions
* Acetoacetyl-[acp] <=> (3R)-3-Hydroxybutanoyl-[acyl-carrier protein]. (3R)-3-Hydroxybutanoyl-[acyl-carrier protein] + NADP+ <=> Acetoacetyl-[acp] + NADPH + H+ (R04533, EC 1.1.1.100). Catalysed by 3-oxoacyl-[acyl-carrier protein] reductase: fabG2 (CU7111_1117).
* 3-Oxohexanoyl-[acp] <=> (3R)-3-Hydroxyhexanoyl-[acyl-carrier protein]. (3R)-3-Hydroxyhexanoyl-[acyl-carrier protein] + NADP+ <=> 3-Oxohexanoyl-[acp] + NADPH + H+ (R04953, EC 1.1.1.100). Catalysed by 3-oxoacyl-[acyl-carrier protein] reductase: fabG2.
* 3-Oxooctanoyl-[acp] <=> (3R)-3-Hydroxyoctanoyl-[acyl-carrier protein]. (3R)-3-Hydroxyoctanoyl-[acyl-carrier protein] + NADP+ <=> 3-Oxooctanoyl-[acp] + NADPH + H+ (R04536, EC 1.1.1.100). Catalysed by 3-oxoacyl-[acyl-carrier protein] reductase: fabG2.
* 3-Oxodecanoyl-[acp] <=> (3R)-3-Hydroxydecanoyl-[acyl-carrier protein]. (3R)-3-Hydroxydecanoyl-[acyl-carrier protein] + NADP+ <=> 3-Oxodecanoyl-[acp] + NADPH (R04534, EC 1.1.1.100). Catalysed by 3-oxoacyl-[acyl-carrier protein] reductase: fabG2.
* 3-Oxododecanoyl-[acp] <=> (3R)-3-Hydroxydodecanoyl-[acyl-carrier protein]. (3R)-3-Hydroxydodecanoyl-[acyl-carrier protein] + NADP+ <=> 3-Oxododecanoyl-[acp] + NADPH + H+ (R04964, EC 1.1.1.100). Catalysed by 3-oxoacyl-[acyl-carrier protein] reductase: fabG2.
* 3-Oxotetradecanoyl-[acp] <=> (3R)-3-Hydroxytetradecanoyl-[acyl-carrier protein]. (3R)-3-Hydroxytetradecanoyl-[acyl-carrier protein] + NADP+ <=> 3-Oxotetradecanoyl-[acp] + NADPH + H+ (R04566, EC 1.1.1.100). Catalysed by 3-oxoacyl-[acyl-carrier protein] reductase: fabG2.
* 3-Oxohexadecanoyl-[acp] <=> (3R)-3-Hydroxypalmitoyl-[acyl-carrier protein]. (3R)-3-Hydroxypalmitoyl-[acyl-carrier protein] + NADP+ <=> 3-Oxohexadecanoyl-[acp] + NADPH + H+ (R04543, EC 1.1.1.100). Catalysed by 3-oxoacyl-[acyl-carrier protein] reductase: fabG2.
* Acetyl-CoA <=> Malonyl-CoA. ATP + Acetyl-CoA + HCO3- <=> ADP + Orthophosphate + Malonyl-CoA (R00742, EC 6.4.1.2). Catalysed by acetyl-CoA/propionyl-CoA/long-chain acyl-CoA carboxylase, biotin carboxylase, biotin carboxyl carrier protein: accBC1 (CU7111_0439), accBC2 (CU7111_1522).
* 3-Hydroxypropionyl-CoA <=> Propenoyl-CoA. 3-Hydroxypropionyl-CoA <=> Propenoyl-CoA + H2O (R03045, EC 4.2.1.17). Catalysed by enoyl-CoA hydratase: echA3; 3-hydroxyacyl-CoA dehydrogenase / enoyl-CoA hydratase / 3-hydroxybutyryl-CoA epimerase: fadB1.
* Propanoyl-CoA <=> (S)-Methylmalonyl-CoA. ATP + Propanoyl-CoA + HCO3- <=> ADP + Orthophosphate + (S)-Methylmalonyl-CoA (R01859, EC 6.4.1.3). Catalysed by acetyl-CoA/propionyl-CoA/long-chain acyl-CoA carboxylase, biotin carboxylase, biotin carboxyl carrier protein: accBC1, accBC2; propionyl-CoA/long-chain acyl-CoA carboxylase carboxyl transferase subunit: accD2 (CU7111_0444).
* OPC8-CoA <=> trans-2-Enoyl-OPC8-CoA. OPC8-CoA + FAD <=> trans-2-Enoyl-OPC8-CoA + FADH2 (R07888, EC 1.3.3.6). Catalysed by acyl-CoA oxidase: CU7111_1778.
* OPC6-CoA <=> trans-2-Enoyl-OPC6-CoA. OPC6-CoA + FAD <=> trans-2-Enoyl-OPC6-CoA + FADH2 (R07892, EC 1.3.3.6). Catalysed by acyl-CoA oxidase: CU7111_1778.
* OPC4-CoA <=> trans-2-Enoyl-OPC4-CoA. OPC4-CoA + FAD <=> trans-2-Enoyl-OPC4-CoA + FADH2 (R07896, EC 1.3.3.6). Catalysed by acyl-CoA oxidase: CU7111_1778.
* 2-Oxoglutarate <=> L-Glutamate. L-Glutamate + NADP+ + H2O <=> 2-Oxoglutarate + Ammonia + NADPH + H+ (R00248, EC 1.4.1.4). Catalysed by glutamate dehydrogenase (NADP+): gdh (CU7111_0787).
* D-Erythrose 4-phosphate + Glycerone phosphate <=> Sedoheptulose 1,7-bisphosphate. Sedoheptulose 1,7-bisphosphate <=> Glycerone phosphate + D-Erythrose 4-phosphate (R01829, EC 4.1.2.13). Catalysed by fructose-bisphosphate aldolase, class II: fda.
* 5'-Methylthioadenosine <=> S-Methyl-5-thio-D-ribose 1-phosphate. 5'-Methylthioadenosine + Orthophosphate <=> Adenine + S-Methyl-5-thio-D-ribose 1-phosphate (R01402, EC 2.4.2.28). Catalysed by purine-nucleoside/S-methyl-5'-thioadenosine phosphorylase / adenosine deaminase: CU7111_1183.
* Uroporphyrinogen III <=> Precorrin 2. 2 S-Adenosyl-L-methionine + Uroporphyrinogen III <=> 2 S-Adenosyl-L-homocysteine + Precorrin 2 (R03194, EC 2.1.1.107). Catalysed by uroporphyrin-III C-methyltransferase: cobA (CU7111_0829); uroporphyrinogen III methyltransferase / synthase: hemD.
* Dolichyl phosphate D-mannose + [Protein]-L-serine <=> (Man)1 (Ser/Thr)1. Dolichyl phosphate D-mannose + [Protein]-L-serine <=> Dolichyl phosphate + G13027 (R07620, EC 2.4.1.109). Catalysed by dolichyl-phosphate-mannose-protein mannosyltransferase: CU7111_0539.
* 5-Oxopentanoate <=> Glutarate. 5-Oxopentanoate + NAD+ + H2O <=> Glutarate + NADH + H+ (R02401, EC 1.2.1.20). Catalysed by succinate-semialdehyde dehydrogenase / glutarate-semialdehyde dehydrogenase: CU7111_0573, CU7111_1459, CU7111_1693.
* D-Glycerate <=> 2-Phospho-D-glycerate. D-Glycerate + ATP <=> 2-Phospho-D-glycerate + ADP (R08572, EC 2.7.1.165). Catalysed by glycerate 2-kinase: CU7111_1684.
* 2-Phosphoglycolate <=> Glycolate. 2-Phosphoglycolate + H2O <=> Glycolate + Orthophosphate (R01334, EC 3.1.3.18). Catalysed by phosphoglycolate phosphatase: pgp (CU7111_1281).

The pathway described above: Metabolic pathways - Corynebacterium urealyticum DSM 7111
KEGG pathway cua01100
